Alanine, aspartate and glutamate metabolism in Sphingopyxis terrae subsp. terrae NBRC 15098
Subsystem of KBase model GCF_001610975.1, a genome-scale metabolic model of Sphingopyxis terrae subsp. terrae NBRC 15098. It holds 14 reactions and 22 genes.
The model file names no subsystems; reactions are grouped by the subsystem or pathway that their identifiers have in BiGG, VMH, KEGG or MetaCyc, so a group may be only a fragment of its pathway.

- 2 H2O + NAD + 1-Pyrroline-5-carboxylate <-> NADH + L-Glutamate + H+ in the cytosol. (S)-1-pyrroline-5-carboxylate:NAD+ oxidoreductase (EC 1.5.1.12), encoded by AOA14_RS06760 and AOA14_RS11860. KEGG R00707.
- L-Glutamine + D-fructose-6-phosphate <-> L-Glutamate + D-Glucosamine phosphate in the cytosol. L-glutamine:D-fructose-6-phosphate isomerase (deaminating) (EC 2.6.1.16), encoded by AOA14_RS17170. KEGG R00768.
- H2O + NAD + L-Glutamate <-> NADH + NH3 + 2-Oxoglutarate + H+ in the cytosol. L-Glutamate:NAD+ oxidoreductase (deaminating) (EC 1.4.1.2, 1.4.1.3, 1.4.1.4), encoded by AOA14_RS08220 or AOA14_RS04615. KEGG R00243.
- H2O + NADP + L-Glutamate <-> NADPH + NH3 + 2-Oxoglutarate + H+ in the cytosol. L-Glutamate:NADP+ oxidoreductase (deaminating) (EC 1.4.1.3, 1.4.1.4), encoded by AOA14_RS04615 and AOA14_RS06745. KEGG R00248.
- 2-Oxoglutarate + L-Aspartate <-> L-Glutamate + Oxaloacetate in the cytosol. L-Aspartate:2-oxoglutarate aminotransferase (EC 2.6.1.1), encoded by AOA14_RS05015 and AOA14_RS11575 and AOA14_RS07265. KEGG R00355.
- ATP + NH3 + L-Glutamate -> ADP + Phosphate + L-Glutamine + H+ in the cytosol. L-Glutamate:ammonia ligase (ADP-forming) (EC 6.3.1.2), encoded by AOA14_RS13880 or AOA14_RS02600. KEGG R00253.
- H2O + ATP + L-Aspartate + L-Glutamine -> PPi + AMP + L-Glutamate + 2 H+ + L-Asparagine in the cytosol. L-aspartate:L-glutamine amido-ligase (AMP-forming) (EC 6.3.5.4), encoded by AOA14_RS13560 and AOA14_RS08575. KEGG R00578.
- NADP + 2 L-Glutamate <-> NADPH + 2-Oxoglutarate + L-Glutamine + H+ in the cytosol. L-Glutamate:NADP+ oxidoreductase (transaminating) (EC 1.4.1.13), encoded by AOA14_RS01360 and AOA14_RS01350. KEGG R00114.
- H2O + L-Glutamine -> NH3 + L-Glutamate in the cytosol. L-Glutamine amidohydrolase (EC 3.5.1.2, 3.5.1.38, 6.3.5.4), encoded by AOA14_RS09350 or AOA14_RS07685. KEGG R00256.
- H2O + L-Asparagine -> NH3 + L-Aspartate in the cytosol. L-Asparagine amidohydrolase (EC 3.5.1.1, 3.5.1.38), encoded by AOA14_RS17525. KEGG R00485.
- H2O + O2 + L-Aspartate -> NH3 + H2O2 + Oxaloacetate in the cytosol. L-Aspartic acid:oxygen oxidoreductase (deaminating) (EC 1.4.3.16, 1.4.3.2), encoded by AOA14_RS10600. KEGG R00357.
- ATP + L-Aspartate + Citrulline <-> PPi + AMP + 2 H+ + L-Argininosuccinate in the cytosol. L-Citrulline:L-aspartate ligase (AMP-forming) (EC 6.3.4.5), encoded by AOA14_RS12250. KEGG R01954.
- L-Argininosuccinate <-> L-Arginine + Fumarate in the cytosol. 2-(Nomega-L-arginino)succinate arginine-lyase (fumarate-forming) (EC 4.3.2.1), encoded by AOA14_RS03430. KEGG R01086.
- H2O + NAD + L-Alanine <-> NADH + NH3 + Pyruvate + H+ in the cytosol. L-Alanine:NAD+ oxidoreductase (deaminating) (EC 1.4.1.1), encoded by AOA14_RS05305. KEGG R00396.

Genes: AOA14_RS10600, AOA14_RS13560, AOA14_RS08575, AOA14_RS03430, AOA14_RS17170, AOA14_RS06760, AOA14_RS11860, AOA14_RS08220, AOA14_RS04615, AOA14_RS13880, AOA14_RS02600, AOA14_RS09350, AOA14_RS07685, AOA14_RS06745, AOA14_RS05305, AOA14_RS05015, AOA14_RS11575, AOA14_RS07265, AOA14_RS12250, AOA14_RS01360, AOA14_RS01350, AOA14_RS17525